Aminosugar metabolism in Escherichia coli APEC O78
Subsystem of AGORA2 Escherichia coli APEC O78, a genome-scale metabolic model of Escherichia coli APEC O78, version 2.01. It holds 17 reactions and 29 genes.

- N-acetylneuraminate => N-acetyl-D-mannosamine + Pyruvate in the cytosol. N-Acetylneuraminate lyase (EC 4.1.3.3), encoded by (APECO78_RS20725 or WP_000224714.1) or (WP_000224714.1 or APECO78_RS20725).
- N-acetyl-D-mannosamine + ATP => N-acetyl-D-mannosamine 6-phosphate(2-) + ADP + proton in the cytosol. N-Acetyl-D-Mannosamine Kinase (EC 2.7.1.60), encoded by APECO78_RS20710 or WP_000209025.1.
- N-acetyl-D-mannosamine 6-phosphate(2-) <=> N-acetyl-D-glucosamine 6-phosphate(2-) in the cytosol. N-acetylmannosamine 6-phosphate epimerase (EC 5.1.3.9), encoded by APECO78_RS20715.
- N-acetyl-D-glucosamine 6-phosphate(2-) <=> N-Acetyl-D-glucosamine 1-phosphate in the cytosol. Phosphoacetylglucosamine Mutase (EC 5.4.2.3), encoded by APECO78_RS03470 or WP_000090595.1 or WP_000816471.1.
- N-Acetyl-D-glucosamine 1-phosphate + proton + UTP => Diphosphate + UDP-N-acetyl-alpha-D-glucosamine(2-) in the cytosol. UDP-N-Acetylglucosamine Diphosphorylase (EC 2.7.7.23), encoded by 1274814.3.4614_5_4.peg.
- UDP-N-acetyl-alpha-D-glucosamine(2-) <=> UDP-N-acetyl-D-mannosamine in the cytosol. UDP-N-acetylglucosamine 2-epimerase (EC 5.1.3.14), encoded by WP_000866670.1 or APECO78_RS23680.
- Water + 2 Nicotinamide adenine dinucleotide + UDP-N-acetyl-D-mannosamine => 3 proton + 2 Nicotinamide adenine dinucleotide - reduced + UDP-N-acetyl-D-mannosaminouronate in the cytosol. UDP-N-acetyl-D-mannosamine oxidoreductase (EC 1.1.1.336), encoded by APECO78_RS23685 or WP_000006628.1.
- Water + UDP-N-acetyl-alpha-D-glucosamine(2-) <=> N-acetyl-D-mannosamine + proton + UDP in the cytosol. UDP-N-acetyl-D-glucosamine 2-epimerase (Hydrolysis) (EC 3.2.1.183, 5.1.3.14, 5.1.3.7), encoded by WP_000866670.1 or APECO78_RS23680.
- UDP-N-acetyl-alpha-D-glucosamine(2-) <=> UDP-N-acetyl-D-galactosamine(2-) in the cytosol. UDP-N-Acetylglucosamine 4-Epimerase (EC 5.1.3.7), encoded by APECO78_RS07585 or (WP_001265438.1 or APECO78_RS07585).
- (R)-3-Hydroxytetradecanoyl-[acyl-carrier protein] + UDP-N-acetyl-alpha-D-glucosamine(2-) <=> acyl carrier protein + UDP-3-O-(3-hydroxytetradecanoyl)-N-acetylglucosamine in the cytosol. UDP-N-acetylglucosamine acyltransferase (EC 2.3.1.129), encoded by APECO78_RS04485 or WP_000565966.1.
- Phosphoenolpyruvate + UDP-N-acetyl-alpha-D-glucosamine(2-) <=> hydrogenphosphate + UDP-N-acetyl-3-O-(1-carboxyvinyl)-D-glucosamine in the cytosol. UDP-N-acetylglucosamine 1-carboxyvinyltransferase (EC 2.5.1.7), encoded by WP_000357259.1 or APECO78_RS20575.
- N-acetyl-D-glucosamine 6-phosphate(2-) + Water => Acetate + D-Glucosamine 6-phosphate in the cytosol. N-Acetylglucosamine-6-Phosphate Deacetylase (EC 3.5.1.25), encoded by WP_000271153.1 or WP_001324244.1 or APECO78_RS07155.
- D-Glucosamine 6-phosphate + Water => D-Fructose 6-phosphate + Ammonium in the cytosol. Glucosamine-6-Phosphate Deaminase (EC 3.5.99.6), encoded by WP_000766900.1 or APECO78_RS07160 or WP_001237072.1.
- D-Fructose 6-phosphate + L-glutamine => D-Glucosamine 6-phosphate + L-glutamate in the cytosol. Glutamine-Fructose-6-Phosphate Transaminase (EC 2.6.1.16), encoded by 1274814.3.4613.peg.
- N,N-diacetylchitobiose + Water <=> 2 N-acetyl-D-glucosamine in the cytosol. Hexosaminidase (EC 3.2.1.52), encoded by WP_000529332.1.
- UDP-glucosamine <=> UDP-galactosamine in the cytosol. UDPglucosamine 4-epimerase, encoded by APECO78_RS07585 or WP_001265438.1.
- ATP + D-Glucosamine => ADP + D-Glucosamine 6-phosphate + proton in the cytosol. Hexokinase (D-Glucosamine:ATP) (EC 2.7.1.1, 2.7.1.8), encoded by WP_001208134.1 or APECO78_RS15145.